2-methylketone biosynthesis in an organism or community that the file does not name
Subsystem of metaCycRxns (SysBioChalmers/RAVEN), a genome-scale metabolic model of an organism or community that the file does not name. It holds 6 reactions.

1. 3-oxo-hexadecanoyl-ACP hydrolase
   3-oxohexadecanoyl-acp + H2O → Acyl carrier protein + 3-keto palmitic acid + H+
   Evidence: PMID 20605911

2. RXN-15283, EC 4.1.1.56
   3-keto palmitic acid + H+ → CO2 + 2-pentadecanone
   Evidence: PMID 20605911

3. RXN-15280
   3-oxotetradecanoyl-acp + H2O → Acyl carrier protein + 3-oxo-myristate + H+
   Evidence: PMID 20605911

4. RXN-11669, EC 4.1.1.56
   3-oxo-myristate + H+ → CO2 + 2-tridecanone
   Evidence: PMID 20605911

5. RXN-15281
   3-oxododecanoyl-acp + H2O → 3-Oxododecanoate + Acyl carrier protein + H+
   Evidence: PMID 20605911

6. 3-Oxododecanoate carboxy-lyase, EC 4.1.1.56
   3-Oxododecanoate + H+ → 2-Undecanone + CO2